Phosphatidylethanolamine Biosynthesis PE(20:4(8Z,11Z,14Z,17Z)/24:1(15Z)) (SMP0082618, PW083636)

Organism: Bos taurus
Category: Metabolite Pathway / Metabolic
Propagated by homology from SMP0015605

Description
Phosphatidylethanolamines (PE) are a class of phospholipids that incorporate a phosphoric acid headgroup into a diacylglycerol backbone. They are the second most abundant phospholipid in eukaryotic cell membranes, and contrary to phosphatidylcholine, it is concentrated with phosphatidylserine in the cell membrane's inner leaflet. In the visualization, all enzymes that are dark green in colour are membrane-localized. The first pathway synthesizes phosphatidylethanolamine from ethanolamine via the Kennedy pathway. First, the cytosol-localized enzyme choline/ethanolamine kinase catalyzes the conversion of choline into phosphocholine. Second, choline-phosphate cytidylyltransferase, localized to the endoplasmic reticulum membrane, catalyzes the conversion of phosphocholine to CDP-choline. Last, choline/ethanolaminephosphotransferase catalyzes phosphatidylcholine biosynthesis from CDP-choline. It requires either magnesium or manganese ions as cofactors. Phosphatidylethanolamine is also synthesized from phosphatidylserine at the mitochondrial inner membrane by phosphatidylserine decarboxylase. Phosphatidylserine, itself, is synthesized using a base-exchange reaction with phosphatidylcholine. This reaction is catalyzed by phosphatidylserine synthase which is located in the endoplasmic reticulum membrane.

Proteins
Phosphatidylserine decarboxylase proenzyme, mitochondrial (PISD, Q58DH2); Ethanolamine-phosphate cytidylyltransferase (PCYT2, Q5EA75); Choline kinase alpha (CHKA, F1MI39); Phosphatidylserine synthase 1 (PTDSS1, Q2KHY9); Ethanolaminephosphotransferase 1 (SELENOI, Q17QM4)

Metabolites
Adenosine diphosphate; Adenosine triphosphate; CDP-Ethanolamine; Carbon dioxide; Choline; Cytidine monophosphate; Cytidine triphosphate; DG(20:4(8Z,11Z,14Z,17Z)/24:1(15Z)/0:0); Ethanolamine; Hydrogen Ion; L-Serine; O-Phosphoethanolamine; PC(20:4(8Z,11Z,14Z,17Z)/24:1(15Z)); PE(20:4(8Z,11Z,14Z,17Z)/24:1(15Z)); PS(20:4(8Z,11Z,14Z,17Z)/24:1(15Z)); Pyrophosphate

Reactions
1. L-Serine + PC(20:4(8Z,11Z,14Z,17Z)/24:1(15Z)) => PS(20:4(8Z,11Z,14Z,17Z)/24:1(15Z)) + Choline; enzyme: Phosphatidylserine synthase 1 (PTDSS1); EC 2.7.8.-
2. Transport: PS(20:4(8Z,11Z,14Z,17Z)/24:1(15Z)) [Endoplasmic Reticulum Membrane] => PS(20:4(8Z,11Z,14Z,17Z)/24:1(15Z)) [Mitochondrial Inner Membrane]
3. PS(20:4(8Z,11Z,14Z,17Z)/24:1(15Z)) => Carbon dioxide + PE(20:4(8Z,11Z,14Z,17Z)/24:1(15Z)); enzyme: Phosphatidylserine decarboxylase proenzyme, mitochondrial (PISD)
4. Transport: PE(20:4(8Z,11Z,14Z,17Z)/24:1(15Z)) [Endoplasmic Reticulum Membrane] => PE(20:4(8Z,11Z,14Z,17Z)/24:1(15Z)) [Mitochondrial Inner Membrane]
5. Ethanolamine + Adenosine triphosphate => Adenosine diphosphate + Hydrogen Ion + O-Phosphoethanolamine; enzyme: Choline kinase alpha (CHKA); EC 2.7.1.82
6. Cytidine triphosphate + O-Phosphoethanolamine => CDP-Ethanolamine + Pyrophosphate; enzyme: Ethanolamine-phosphate cytidylyltransferase (PCYT2); EC 2.7.7.14
7. CDP-Ethanolamine + DG(20:4(8Z,11Z,14Z,17Z)/24:1(15Z)/0:0) => Cytidine monophosphate + PE(20:4(8Z,11Z,14Z,17Z)/24:1(15Z)); enzyme: Ethanolaminephosphotransferase 1 (SELENOI)

Linked pathways
Phosphatidylcholine Biosynthesis via PC(20:4(8Z,11Z,14Z,17Z)/24:1(15Z))

References
PMID 19393038, PMID 16305752, PMID 6859873